SGB_010 (petemeng/metagenomics-best-practices): cob(II)yrinate a,c-diamide biosynthesis I (early cobalt insertion)
Organism: an organism or community that the file does not name
12 reactions and 9 genes.

reaction | equation | compartment | EC | gene rule | PMID
rxn02287_c0: S-Adenosyl-L-methionine:uroporphyrin-III C-methyltransferase | 2 S-Adenosyl-L-methionine + UroporphyrinogenIII ⇌ H+ + 2 S-Adenosyl-homocysteine + Precorrin 2 | cytosol | 2.1.1.107 | SGB_010__k141_30050_37 | -
rxn04047_c0: precorrin-3B C17-methyltransferase | S-Adenosyl-L-methionine + Cobalt-precorrin 3 ⇌ S-Adenosyl-homocysteine + Cobalt-precorrin 4 | cytosol | 2.1.1.131 | SGB_010__k141_53604_8 | -
rxn05005_c0: S-adenosyl-L-methionine:uroporphyrinogen-III C-methyltransferase | S-Adenosyl-L-methionine + UroporphyrinogenIII ⇌ H+ + S-Adenosyl-homocysteine + Precorrin 1 | cytosol | 2.1.1.107 | SGB_010__k141_30050_37 | -
rxn05006_c0: S-adenosyl-L-methionine:precorrin-1 C-methyltransferase | S-Adenosyl-L-methionine + Precorrin 1 ⇌ S-Adenosyl-homocysteine + Precorrin 2 | cytosol | 2.1.1.107 | SGB_010__k141_30050_37 | -
rxn07587_c0: S-adenosyl-L-methionine:cobalt-precorrin-5B (C1)-methyltransferase | S-Adenosyl-L-methionine + Cobalt-precorrin 5B ⇌ S-Adenosyl-homocysteine + Cobalt-precorrin 6 | cytosol | 2.1.1.195 | SGB_010__k141_53511_6 | -
rxn14270_c0: S-adenosyl-L-methionine:cobalt-factor-II C20-methyltransferase | S-Adenosyl-L-methionine + Cobalt-precorrin 2 ⇌ S-Adenosyl-homocysteine + Cobalt-factor III | cytosol | 2.1.1.151 | SGB_010__k141_42662_49 | -
rxn02774_c0: S-Adenosyl-L-methionine:uroporphyrin-III C-methyltransferase | NAD + Precorrin 2 → 2 H+ + NADH + Sirohydrochlorin | cytosol | 1.3.1.76 | SGB_010__k141_55575_1 | -
rxn04045_c0: Cobaltochelatase | Precorrin 2 + Co2+ → 3 H+ + Cobalt-precorrin 2 | cytosol | 4.99.1.3 | SGB_010__k141_30050_42 | -
rxn04046_c0: Cobalt-precorrin-2 C(20)-methyltransferase | S-Adenosyl-L-methionine + Cobalt-precorrin 2 → H+ + S-Adenosyl-homocysteine + Cobalt-precorrin 3 | cytosol | 2.1.1.151 | SGB_010__k141_42662_49 | -
rxn06979_c0: cobyrinate:L-glutamine amido-ligase (ADP-forming) | 2 H2O + 2 ATP + 2 L-Glutamine + Cobyrinate → 2 Phosphate + 2 H+ + 2 ADP + 2 L-Glutamate + Cob(II)yrinate diamide | cytosol | 6.3.5.11 | SGB_010__k141_47662_1 | -
rxn07586_c0: cobalt-precorrin 5A acylhydrolase | H2O + Cobalt-precorrin 5 ⇌ H+ + Acetaldehyde + Cobalt-precorrin 5B | cytosol | 3.7.1.12 | SGB_010__k141_19177_82 | -
rxn07589_c0: S-adenosyl-L-methionine:precorrin-7 C15-methyltransferase (C-12-decarboxylating) | S-Adenosyl-L-methionine + Cobalt-precorrin 7 → H+ + S-Adenosyl-homocysteine + Cobalt-precorrin 8 | cytosol | 2.1.1.196 | SGB_010__k141_7626_83 | -